Pathway: Biosynthesis of nucleotide sugars - Acinetobacter sp. AS23
KEGG pathway aasz01250
Organism: Acinetobacter sp. AS23 (Prokaryotes > Bacteria > other Gammaproteobacteria > Acinetobacter)
The steps and any description are KEGG's general ones. This genome's genes are matched to them by orthology.
Only part of this genome's gene assignments is listed here.
Class: Pathway map

[UDP-MurNAc biosynthesis, Fru-6P => UDP-MurNAc (module M00995, complete in this genome)]
1) D-Fructose 6-phosphate => D-Glucosamine 6-phosphate. L-Glutamine + D-Fructose 6-phosphate <=> L-Glutamate + D-Glucosamine 6-phosphate (R00768, EC 2.6.1.16). Catalysed by glutamine---fructose-6-phosphate transaminase (isomerizing): glmS (K6I41_00430).
2) D-Glucosamine 6-phosphate => alpha-D-Glucosamine 1-phosphate. Reaction R02060.
3) alpha-D-Glucosamine 1-phosphate => N-Acetyl-alpha-D-glucosamine 1-phosphate. Acetyl-CoA + alpha-D-Glucosamine 1-phosphate <=> CoA + N-Acetyl-alpha-D-glucosamine 1-phosphate (R05332, EC 2.3.1.157). Catalysed by bifunctional UDP-N-acetylglucosamine pyrophosphorylase / glucosamine-1-phosphate N-acetyltransferase: glmU (K6I41_00435).
4) N-Acetyl-alpha-D-glucosamine 1-phosphate => UDP-N-acetyl-alpha-D-glucosamine. UTP + N-Acetyl-alpha-D-glucosamine 1-phosphate <=> Diphosphate + UDP-N-acetyl-alpha-D-glucosamine (R00416, EC 2.7.7.23). Catalysed by bifunctional UDP-N-acetylglucosamine pyrophosphorylase / glucosamine-1-phosphate N-acetyltransferase: glmU.
5) UDP-N-acetyl-alpha-D-glucosamine => UDP-N-acetyl-3-(1-carboxyvinyl)-D-glucosamine. Phosphoenolpyruvate + UDP-N-acetyl-alpha-D-glucosamine <=> UDP-N-acetyl-3-(1-carboxyvinyl)-D-glucosamine + Orthophosphate (R00660, EC 2.5.1.7). Catalysed by UDP-N-acetylglucosamine 1-carboxyvinyltransferase: murA (K6I41_15815).
6) UDP-N-acetyl-3-(1-carboxyvinyl)-D-glucosamine => UDP-N-acetylmuramate. Reaction R03191 or R03192.

[UDP-Glc biosynthesis, Glc => UDP-Glc (module M00549, partly present)]
1) alpha-D-Glucose => alpha-D-Glucose 6-phosphate. Reaction R01786 or R02189.
2) alpha-D-Glucose 6-phosphate => D-Glucose 1-phosphate. D-Glucose 1-phosphate <=> alpha-D-Glucose 6-phosphate (R00959, EC 5.4.2.2). Catalysed by phosphomannomutase / phosphoglucomutase: K6I41_14770.
3) D-Glucose 1-phosphate => UDP-glucose. UTP + D-Glucose 1-phosphate <=> Diphosphate + UDP-glucose (R00289, EC 2.7.7.9). Catalysed by UTP--glucose-1-phosphate uridylyltransferase: galU (K6I41_18610).

[Further reactions]
- D-Mannose 6-phosphate <=> D-Mannose 1-phosphate (R01818, EC 5.4.2.8). Catalysed by phosphomannomutase: K6I41_18590; phosphomannomutase / phosphoglucomutase: K6I41_14770.
- 3-Deoxy-D-manno-octulosonate => CMP-3-deoxy-D-manno-octulosonate. CTP + 3-Deoxy-D-manno-octulosonate <=> Diphosphate + CMP-3-deoxy-D-manno-octulosonate (R03351, EC 2.7.7.38). Catalysed by 3-deoxy-manno-octulosonate cytidylyltransferase (CMP-KDO synthetase): kdsB (K6I41_10320).
- UDP-glucose <=> UDP-alpha-D-galactose (R00291, EC 5.1.3.2). Catalysed by UDP-glucose 4-epimerase: galE (K6I41_07340).
- alpha-D-Glucose 6-phosphate <=> D-Fructose 6-phosphate (R13199, EC 5.3.1.9). Catalysed by glucose-6-phosphate isomerase: pgi (K6I41_18600).

[Modules complete in this genome]
- CMP-KDO biosynthesis, ribulose-5P => CMP-KDO (M00063)
- UDP-GlcNAc biosynthesis, prokaryotes, Fru-6P => UDP-GlcNAc (M00909)
- UDP-MurNAc biosynthesis, Fru-6P => UDP-MurNAc (M00995)
